# Pyrimidine metabolism - Helicobacter pylori BM012A
KEGG pathway heb00240
Organism: Helicobacter pylori BM012A (Prokaryotes > Bacteria > Campylobacterota > Helicobacter)
Genes are placed on KEGG's reference pathway by orthology. The organism may not use every step.
Class: Metabolism > Nucleotide metabolism

[Pyrimidine deoxyribonucleotide biosynthesis, UDP => dTTP (module M00938, complete in this genome)]
1. UDP => dUDP. dUDP + Thioredoxin disulfide + H2O <=> Thioredoxin + UDP (R02018, EC 1.17.4.1). Catalysed by ribonucleoside-diphosphate reductase alpha chain: U063_0984; ribonucleoside-diphosphate reductase beta chain: U063_1405.
2. dUDP <=> dUTP. ATP + dUDP <=> ADP + dUTP (R02331, EC 2.7.4.6). Catalysed by nucleoside-diphosphate kinase: U063_0538.
3. dUTP => dUMP. dUTP + H2O <=> dUMP + Diphosphate (R02100, EC 3.6.1.23). Catalysed by dUTP diphosphatase: U063_1168.
4. dUMP => dTMP. 5,10-Methylenetetrahydrofolate + dUMP + NADPH + H+ <=> Tetrahydrofolate + dTMP + NADP+ (R06613, EC 2.1.1.148). Catalysed by thymidylate synthase (FAD): U063_1550.
5. dTMP => dTDP. ATP + dTMP <=> ADP + dTDP (R02094, EC 2.7.4.9). Catalysed by dTMP kinase: U063_1496.
6. dTDP <=> dTTP. ATP + dTDP <=> ADP + dTTP (R02093, EC 2.7.4.6). Catalysed by nucleoside-diphosphate kinase: U063_0538.

[Pyrimidine ribonucleotide biosynthesis, UMP => UDP/UTP,CDP/CTP (module M00052, complete in this genome)]
1. UMP <=> UDP. ATP + UMP <=> ADP + UDP (R00158, EC 2.7.4.22). Catalysed by uridylate kinase: U063_1082.
2. UDP <=> UTP. ATP + UDP <=> ADP + UTP (R00156, EC 2.7.4.6). Catalysed by nucleoside-diphosphate kinase: U063_0538.
3. UTP => CTP. ATP + UTP + Ammonia <=> ADP + Orthophosphate + CTP (R00571, EC 6.3.4.2). Catalysed by CTP synthase: U063_1305. Alternatively: ATP + UTP + L-Glutamine + H2O <=> ADP + Orthophosphate + CTP + L-Glutamate (R00573, EC 6.3.4.2). Catalysed by CTP synthase: U063_1305.
4. CTP <=> CDP. ATP + CDP <=> ADP + CTP (R00570, EC 2.7.4.6). Catalysed by nucleoside-diphosphate kinase: U063_0538.

[Deoxyribonucleotide biosynthesis, ADP/GDP/CDP/UDP => dATP/dGTP/dCTP/dUTP (module M00053, complete in this genome)]
1. ADP => dADP. dADP + Thioredoxin disulfide + H2O <=> Thioredoxin + ADP (R02017, EC 1.17.4.1). Catalysed by ribonucleoside-diphosphate reductase alpha chain: U063_0984; ribonucleoside-diphosphate reductase beta chain: U063_1405.
2. dADP => dATP. ATP + dADP <=> ADP + dATP (R01137, EC 2.7.4.6). Catalysed by nucleoside-diphosphate kinase: U063_0538.
3. New starting compound: GDP => dGDP. dGDP + Thioredoxin disulfide + H2O <=> GDP + Thioredoxin (R02019, EC 1.17.4.1). Catalysed by ribonucleoside-diphosphate reductase alpha chain: U063_0984; ribonucleoside-diphosphate reductase beta chain: U063_1405.
4. dGDP => dGTP. ATP + dGDP <=> ADP + dGTP (R01857, EC 2.7.4.6). Catalysed by nucleoside-diphosphate kinase: U063_0538.
5. New starting compound: CDP => dCDP. dCDP + Thioredoxin disulfide + H2O <=> Thioredoxin + CDP (R02024, EC 1.17.4.1). Catalysed by ribonucleoside-diphosphate reductase alpha chain: U063_0984; ribonucleoside-diphosphate reductase beta chain: U063_1405.
6. dCDP <=> dCTP. ATP + dCDP <=> ADP + dCTP (R02326, EC 2.7.4.6). Catalysed by nucleoside-diphosphate kinase: U063_0538.
7. New starting compound: UDP => dUDP. Reaction R02018 (U063_0984, U063_1405), as in step 1 of module M00938.
8. dUDP <=> dUTP. Reaction R02331 (U063_0538), as in step 2 of module M00938.

[De novo pyrimidine biosynthesis, glutamine (+ PRPP) => UMP (module M00051, partly present)]
1. L-Glutamine => Carbamoyl phosphate. 2 ATP + L-Glutamine + HCO3- + H2O <=> 2 ADP + Orthophosphate + L-Glutamate + Carbamoyl phosphate (R00575, EC 6.3.5.5). Catalysed by carbamoyl-phosphate synthase large subunit: U063_0757; carbamoyl-phosphate synthase small subunit: U063_0110.
2. Carbamoyl phosphate => N-Carbamoyl-L-aspartate. Carbamoyl phosphate + L-Aspartate <=> Orthophosphate + N-Carbamoyl-L-aspartate (R01397, EC 2.1.3.2). Catalysed by aspartate carbamoyltransferase catalytic subunit: U063_1288.
3. N-Carbamoyl-L-aspartate <=> (S)-Dihydroorotate. (S)-Dihydroorotate + H2O <=> N-Carbamoyl-L-aspartate (R01993, EC 3.5.2.3). Catalysed by dihydroorotase: U063_0606, U063_0886.
4. (S)-Dihydroorotate <=> Orotate. (S)-Dihydroorotate + Quinone <=> Orotate + Hydroquinone (R01868, EC 1.3.5.2). Catalysed by dihydroorotate dehydrogenase: U063_1216.
5. Orotate + 5-Phospho-alpha-D-ribose 1-diphosphate <=> Orotidine 5'-phosphate. Orotidine 5'-phosphate + Diphosphate <=> Orotate + 5-Phospho-alpha-D-ribose 1-diphosphate (R01870, EC 2.4.2.10). Catalysed by orotate phosphoribosyltransferase: U063_0349.
6. Orotidine 5'-phosphate => UMP. Orotidine 5'-phosphate <=> UMP + CO2 (R00965, EC 4.1.1.23). Catalysed by orotidine-5'-phosphate decarboxylase: U063_0005.

[Further reactions]
- 3-Oxopropanoate => 3-Hydroxypropanoate. 3-Hydroxypropanoate + NADP+ <=> 3-Oxopropanoate + NADPH + H+ (R09289, EC 1.1.1.-). Catalysed by 3-hydroxy acid dehydrogenase / malonic semialdehyde reductase: U063_1413.
- UMP => Uridine. UMP + H2O <=> Uridine + Orthophosphate (R00963, EC 3.1.3.5). Catalysed by 5'/3'-nucleotidase: U063_0746.
- dUMP => dUDP. ATP + dUMP <=> ADP + dUDP (R02098, EC 2.7.4.9). Catalysed by dTMP kinase: U063_1496.
- dUMP => Deoxyuridine. dUMP + H2O <=> Deoxyuridine + Orthophosphate (R02102, EC 3.1.3.5). Catalysed by 5'/3'-nucleotidase: U063_0746.
- dTMP => Thymidine. dTMP + H2O <=> Thymidine + Orthophosphate (R01569, EC 3.1.3.5). Catalysed by 5'/3'-nucleotidase: U063_0746.
- dTTP => dTMP. dTTP + H2O <=> dTMP + Diphosphate (R11323, EC 3.6.1.-). Catalysed by nucleoside triphosphate pyrophosphatase: U063_0365.
- UTP => UMP. UTP + H2O <=> UMP + Diphosphate (R00662, EC 3.6.1.-). Catalysed by nucleoside triphosphate pyrophosphatase: U063_0365.
- CTP => CMP. CTP + H2O <=> CMP + Diphosphate (R00515, EC 3.6.1.-). Catalysed by nucleoside triphosphate pyrophosphatase: U063_0365.
- CMP => Cytidine. CMP + H2O <=> Cytidine + Orthophosphate (R00511, EC 3.1.3.5). Catalysed by 5'/3'-nucleotidase: U063_0746.
- dCMP => Deoxycytidine. dCMP + H2O <=> Deoxycytidine + Orthophosphate (R01664, EC 3.1.3.5). Catalysed by 5'/3'-nucleotidase: U063_0746.
- 2'-Deoxy-5-hydroxymethylcytidine-5'-diphosphate => 2'-Deoxy-5-hydroxymethylcytidine-5'-triphosphate. 2'-Deoxy-5-hydroxymethylcytidine-5'-diphosphate + ATP <=> 2'-Deoxy-5-hydroxymethylcytidine-5'-triphosphate + ADP (R00139, EC 2.7.4.6). Catalysed by nucleoside-diphosphate kinase: U063_0538.
- dCTP => dUTP. dCTP + H2O <=> dUTP + Ammonia (R02325, EC 3.5.4.13). Catalysed by dCTP deaminase: U063_1394.
- 2',3'-Cyclic UMP => 3'-UMP. 2',3'-Cyclic UMP + H2O <=> 3'-UMP (R03538, EC 3.1.4.16). Catalysed by 2',3'-cyclic-nucleotide 2'-phosphodiesterase / 3'-nucleotidase: U063_0447.
- 3'-UMP => Uridine. 3'-UMP + H2O <=> Uridine + Orthophosphate (R01877, EC 3.1.3.6). Catalysed by 2',3'-cyclic-nucleotide 2'-phosphodiesterase / 3'-nucleotidase: U063_0447; 5'/3'-nucleotidase: U063_0746.
- 2',3'-Cyclic CMP => 3'-CMP. 2',3'-Cyclic CMP + H2O <=> 3'-CMP (R03929, EC 3.1.4.16). Catalysed by 2',3'-cyclic-nucleotide 2'-phosphodiesterase / 3'-nucleotidase: U063_0447.
- 3'-CMP => Cytidine. 3'-CMP + H2O <=> Cytidine + Orthophosphate (R02370, EC 3.1.3.6). Catalysed by 2',3'-cyclic-nucleotide 2'-phosphodiesterase / 3'-nucleotidase: U063_0447; 5'/3'-nucleotidase: U063_0746.

[Modules complete in this genome]
- Pyrimidine ribonucleotide biosynthesis, UMP => UDP/UTP,CDP/CTP (M00052)
- Deoxyribonucleotide biosynthesis, ADP/GDP/CDP/UDP => dATP/dGTP/dCTP/dUTP (M00053)
- Pyrimidine deoxyribonucleotide biosynthesis, UDP => dTTP (M00938)
